# De Novo Triacylglycerol Biosynthesis TG(20:3(5Z,8Z,11Z)/22:5(4Z,7Z,10Z,13Z,16Z)/24:1(15Z)) (SMP0067938, PW068948)

Organism: Mus musculus
Category: Metabolic

## Description
A triglyceride (TG, triacylglycerol, TAG, or triacylglyceride) is an ester derived from glycerol and three fatty acids. Triglycerides are the main constituents of body fat in humans and other animals, as well as vegetable fat. They are also present in the blood to enable the bidirectional transference of adipose fat and blood glucose from the liver, and are a major component of human skin oils (Wikipedia). De novo biosynthesis of triglycerides is also known as the phosphatidic acid pathway, and it is mainly associated with the liver and adipose tissue. All membrane-localized enzymes are coloured dark green in the image. First, dihydroxyacetone phosphate (or glycerone phosphate) from glycolysis is used by the cytosolic enzyme glycerol-3-phosphate dehydrogenase [NAD(+)] to synthesize sn-glycerol 3-phosphate. Second, the mitochondrial outer membrane enzyme glycerol-3-phosphate acyltransferase esterifies an acyl-group to the sn-1 position of sn-glycerol 3-phosphate to form 1-acyl-sn-glycerol 3-phosphate (lysophosphatidic acid or LPA). The next three steps are localized to the endoplasmic reticulum membrane. The enzyme 1-acyl-sn-glycerol-3-phosphate acyltransferase converts LPA into phosphatidic acid (1,2-diacyl-sn-glycerol 3-phosphate) by esterifying an acyl-group to the sn-2 position of the glycerol backbone. Next, magnesium-dependent phosphatidate phosphatase catalyzes the conversion of phosphatidic acid into diacylglycerol. Last, the enzyme diacylglycerol O-acyltransferase synthesizes triacylglycerol from diacylglycerol and a fatty acyl-CoA.

## Proteins
Diacylglycerol O-acyltransferase 1 (Dgat1, Q9Z2A7); Glycerol-3-phosphate acyltransferase 1, mitochondrial (Gpam, Q61586); Phosphatidate phosphatase LPIN1 (Lpin1, Q91ZP3); 1-acyl-sn-glycerol-3-phosphate acyltransferase beta (Agpat2, Q8K3K7); Glycerol-3-phosphate dehydrogenase [NAD(+)], cytoplasmic (Gpd1, P13707)

## Metabolites
Coenzyme A; DG(20:3(5Z,8Z,11Z)/22:5(4Z,7Z,10Z,13Z,16Z)/0:0); Dihydroxyacetone phosphate; Glycerol 3-phosphate; Hydrogen Ion; LPA(20:3(5Z,8Z,11Z)/0:0); Meadoyl-CoA; NAD; NADH; Nervonoyl-CoA; Osbondoyl-CoA; PA(20:3(5Z,8Z,11Z)/22:5(4Z,7Z,10Z,13Z,16Z)); Phosphate; TG(20:3(5Z,8Z,11Z)/22:5(4Z,7Z,10Z,13Z,16Z)/24:1(15Z)); Water

## Steps
1. NADH + Dihydroxyacetone phosphate + Hydrogen Ion => NAD + Glycerol 3-phosphate; catalysed by Glycerol-3-phosphate dehydrogenase [NAD(+)], cytoplasmic (Gpd1)
2. Meadoyl-CoA + Glycerol 3-phosphate => Coenzyme A + LPA(20:3(5Z,8Z,11Z)/0:0); catalysed by Glycerol-3-phosphate acyltransferase 1, mitochondrial (Gpam)
3. Transport: LPA(20:3(5Z,8Z,11Z)/0:0) [Mitochondrial Outer Membrane] => LPA(20:3(5Z,8Z,11Z)/0:0) [Endoplasmic Reticulum Membrane]
4. Osbondoyl-CoA + LPA(20:3(5Z,8Z,11Z)/0:0) => Coenzyme A + PA(20:3(5Z,8Z,11Z)/22:5(4Z,7Z,10Z,13Z,16Z)); catalysed by 1-acyl-sn-glycerol-3-phosphate acyltransferase beta (Agpat2)
5. Water + PA(20:3(5Z,8Z,11Z)/22:5(4Z,7Z,10Z,13Z,16Z)) => DG(20:3(5Z,8Z,11Z)/22:5(4Z,7Z,10Z,13Z,16Z)/0:0) + Phosphate; catalysed by Phosphatidate phosphatase LPIN1 (Lpin1)
6. Nervonoyl-CoA + DG(20:3(5Z,8Z,11Z)/22:5(4Z,7Z,10Z,13Z,16Z)/0:0) => Coenzyme A + TG(20:3(5Z,8Z,11Z)/22:5(4Z,7Z,10Z,13Z,16Z)/24:1(15Z)); catalysed by Diacylglycerol O-acyltransferase 1 (Dgat1)

## Linked pathways
Glycolysis via Dihydroxyacetone phosphate